Pathway: Carbapenem biosynthesis - Streptococcus pneumoniae ST556 (serotype 19F)
KEGG pathway snd00332
Organism: Streptococcus pneumoniae ST556 (serotype 19F) (Prokaryotes > Bacteria > Bacilli > Streptococcus)
The steps and any description are KEGG's general ones. This genome's genes are matched to them by orthology.
Class: Metabolism > Biosynthesis of other secondary metabolites

Carbapenems are broad-spectrum beta-lactam antibiotics, which are often considered as the antibiotics of last resort. A naturally occurring carbapenem, thienamycin, was first discovered in Streptomyces cattleya. This diagram shows how a simple carbapenem, carbapenem-3-carboxylate, is synthesized from malonyl-CoA and pyrroline-5-carboxylate. For structurally complex carbapenems, such as thienamycin, olivanic acid, epi-thienamycin and carbapenems of the OA-6129 group, uncertainty remains about the mechanism and timing for the inversion of the C-5 carbapenam bridgehead, the desaturation of the C-2/C-3 bond and the attachment of the C-2 and C-6 side chains.

Reactions:
L-Glutamate => L-Glutamyl 5-phosphate. ATP + L-Glutamate <=> ADP + L-Glutamyl 5-phosphate (R00239, EC 2.7.2.11). Catalysed by glutamate 5-kinase: MYY_1269.
L-Glutamyl 5-phosphate => L-Glutamate 5-semialdehyde. L-Glutamate 5-semialdehyde + Orthophosphate + NADP+ <=> L-Glutamyl 5-phosphate + NADPH + H+ (R03313, EC 1.2.1.41). Catalysed by glutamate-5-semialdehyde dehydrogenase: MYY_1268.
